CEN.PK113-7D (cdanielmachado/yeast_36_strains): Transport, Peroxisomal
Organism: Saccharomyces cerevisiae S288C
43 reactions and 4 genes.
The model file names no subsystems; reactions are grouped by the subsystem or pathway that their identifiers have in BiGG, VMH, KEGG or MetaCyc, so a group may be only a fragment of its pathway.

- 3-(4-Hydroxyphenyl)pyruvate [cytosol] + H+ [cytosol] <=> 3-(4-Hydroxyphenyl)pyruvate [peroxisome/glyoxysome] + H+ [peroxisome/glyoxysome]. 3  4 hydroxyphenyl pyruvate peroxisomal transport via proton symport, no gene assigned.
- 4 Hydroxy 2 oxoglutarate [cytosol] <=> 4 Hydroxy 2 oxoglutarate [peroxisome/glyoxysome]. 4 hydroxy 2 oxoglutarate peroxisomal transport via diffusion, no gene assigned.
- O Acetylcarnitine [peroxisome/glyoxysome] => O Acetylcarnitine [cytosol]. Acetylcarnitine transport out of peroxisome, no gene assigned.
- Acetate [cytosol] <=> Acetate [peroxisome/glyoxysome]. Acetate transport  peroxisomal, no gene assigned.
- 2-Oxoglutarate [cytosol] <=> 2-Oxoglutarate [peroxisome/glyoxysome]. AKG transporter  peroxisome, no gene assigned.
- L-Aspartate [cytosol] + L-Glutamate [peroxisome/glyoxysome] <=> L-Aspartate [peroxisome/glyoxysome] + L-Glutamate [cytosol]. Aspartate glutamate peroxisomal shuttle, no gene assigned.
- AMP [peroxisome/glyoxysome] + ATP [cytosol] + H+ [peroxisome/glyoxysome] => AMP [cytosol] + ATP [peroxisome/glyoxysome] + H+ [cytosol]. AMPATP transporter  peroxisomal, encoded by ANT1 [YPR128C].
- ADP [peroxisome/glyoxysome] + ATP [cytosol] + H+ [peroxisome/glyoxysome] => ADP [cytosol] + ATP [peroxisome/glyoxysome] + H+ [cytosol]. ADPATP transporter  peroxisomal, encoded by ANT1 [YPR128C].
- CO2 [cytosol] <=> CO2 [peroxisome/glyoxysome]. CO2 peroxisomal transport, no gene assigned.
- O Acetylcarnitine [peroxisome/glyoxysome] + L-Carnitine [cytosol] => O Acetylcarnitine [cytosol] + L-Carnitine [peroxisome/glyoxysome]. Carnitine acetylcarnitine carrier  peroxisomal, no gene assigned.
- L-Carnitine [cytosol] => L-Carnitine [peroxisome/glyoxysome]. Carnitine transport into peroxsiome, no gene assigned.
- L-Cystathionine [cytosol] <=> L-Cystathionine [peroxisome/glyoxysome]. Cystathione peroxisomal transport, no gene assigned.
- L erythro 4 Hydroxyglutamate [cytosol] <=> L erythro 4 Hydroxyglutamate [peroxisome/glyoxysome]. L erythro 4 hydroxyglutamate peroxisomal transport via diffusion, no gene assigned.
- Decanoate (n-C10:0) [cytosol] => Decanoate (n-C10:0) [peroxisome/glyoxysome]. Fatty acid peroxisomal transport, no gene assigned.
- Dodecanoate (n-C12:0) [cytosol] => Dodecanoate (n-C12:0) [peroxisome/glyoxysome]. Fatty acid peroxisomal transport, no gene assigned.
- ATP [peroxisome/glyoxysome] + H2O [peroxisome/glyoxysome] + Tetradecanoyl-CoA (n-C14:0CoA) [cytosol] => ADP [peroxisome/glyoxysome] + H+ [peroxisome/glyoxysome] + Phosphate [peroxisome/glyoxysome] + Tetradecanoyl-CoA (n-C14:0CoA) [peroxisome/glyoxysome]. Fatty acid peroxisomal transport via ABC system, encoded by PXA1 [YPL147W] and PXA2 [YKL188C].
- Tetradecanoate (n-C14:0) [cytosol] => Tetradecanoate (n-C14:0) [peroxisome/glyoxysome]. Fatty acid peroxisomal transport, no gene assigned.
- ATP [peroxisome/glyoxysome] + H2O [peroxisome/glyoxysome] + Tetradecenoyl-CoA (n-C14:1CoA) [cytosol] => ADP [peroxisome/glyoxysome] + H+ [peroxisome/glyoxysome] + Phosphate [peroxisome/glyoxysome] + Tetradecenoyl-CoA (n-C14:1CoA) [peroxisome/glyoxysome]. Fatty acid peroxisomal transport via ABC system, encoded by PXA1 [YPL147W] and PXA2 [YKL188C].
- Tetradecenoate (n-C14:1) [cytosol] => Tetradecenoate (n-C14:1) [peroxisome/glyoxysome]. Fatty acid peroxisomal transport, no gene assigned.
- ATP [peroxisome/glyoxysome] + H2O [peroxisome/glyoxysome] + Palmitoyl-CoA (n-C16:0CoA) [cytosol] => ADP [peroxisome/glyoxysome] + H+ [peroxisome/glyoxysome] + Phosphate [peroxisome/glyoxysome] + Palmitoyl-CoA (n-C16:0CoA) [peroxisome/glyoxysome]. Fatty acyl CoA peroxisomal transport via ABC system, encoded by PXA1 [YPL147W] and PXA2 [YKL188C].
- Hexadecanoate (n-C16:0) [cytosol] => Hexadecanoate (n-C16:0) [peroxisome/glyoxysome]. Fatty acid peroxisomal transport, no gene assigned.
- ATP [peroxisome/glyoxysome] + H2O [peroxisome/glyoxysome] + Hexadecenoyl-CoA (n-C16:1CoA) [cytosol] => ADP [peroxisome/glyoxysome] + H+ [peroxisome/glyoxysome] + Hexadecenoyl-CoA (n-C16:1CoA) [peroxisome/glyoxysome] + Phosphate [peroxisome/glyoxysome]. Fatty acyl CoA peroxisomal transport via ABC system, encoded by PXA1 [YPL147W] and PXA2 [YKL188C].
- Hexadecenoate (n-C16:1) [cytosol] => Hexadecenoate (n-C16:1) [peroxisome/glyoxysome]. Fatty acid peroxisomal transport, no gene assigned.
- ATP [peroxisome/glyoxysome] + H2O [peroxisome/glyoxysome] + Stearoyl-CoA (n-C18:0CoA) [cytosol] => ADP [peroxisome/glyoxysome] + H+ [peroxisome/glyoxysome] + Phosphate [peroxisome/glyoxysome] + Stearoyl-CoA (n-C18:0CoA) [peroxisome/glyoxysome]. Fatty acyl CoA transport via ABC system, encoded by PXA1 [YPL147W] and PXA2 [YKL188C].
- ATP [peroxisome/glyoxysome] + H2O [peroxisome/glyoxysome] + Octadecenoyl-CoA (n-C18:1CoA) [cytosol] => ADP [peroxisome/glyoxysome] + H+ [peroxisome/glyoxysome] + Octadecenoyl-CoA (n-C18:1CoA) [peroxisome/glyoxysome] + Phosphate [peroxisome/glyoxysome]. Fatty acyl CoA peroxisomal transport via ABC system, encoded by PXA1 [YPL147W] and PXA2 [YKL188C].
- ATP [peroxisome/glyoxysome] + H2O [peroxisome/glyoxysome] + Octadecynoyl CoA n C182CoA [cytosol] => ADP [peroxisome/glyoxysome] + H+ [peroxisome/glyoxysome] + Octadecynoyl CoA n C182CoA [peroxisome/glyoxysome] + Phosphate [peroxisome/glyoxysome]. Fatty acyl CoA peroxisomal transport via ABC system, encoded by PXA1 [YPL147W] and PXA2 [YKL188C].
- Tetracosanoate n C240 [cytosol] => Tetracosanoate n C240 [peroxisome/glyoxysome]. Fatty acid peroxisomal transport, encoded by FAT1 [YBR041W].
- Hexacosanoate n C260 [cytosol] => Hexacosanoate n C260 [peroxisome/glyoxysome]. Fatty acid peroxisomal transport, encoded by FAT1 [YBR041W].
- Octanoate (n-C8:0) [cytosol] => Octanoate (n-C8:0) [peroxisome/glyoxysome]. Fatty acid peroxisomal transport, no gene assigned.
- Glyoxylate [cytosol] <=> Glyoxylate [peroxisome/glyoxysome]. Glyoxylate transport  peroxisomal, no gene assigned.
- H2O [cytosol] <=> H2O [peroxisome/glyoxysome]. H2O transport  peroxisomal, no gene assigned.
- H+ [cytosol] + L-Homocysteine [cytosol] <=> H+ [peroxisome/glyoxysome] + L-Homocysteine [peroxisome/glyoxysome]. Homocysteine peroxisomal transport via proton symport, no gene assigned.
- Hexacosanoyl CoA n C260CoA [cytosol] <=> Hexacosanoyl CoA n C260CoA [peroxisome/glyoxysome]. Fatty acid intracellular transport, no gene assigned.
- Ammonium [cytosol] <=> Ammonium [peroxisome/glyoxysome]. Ammonia peroxisomal transport, no gene assigned.
- H+ [cytosol] + NMN [cytosol] <=> H+ [peroxisome/glyoxysome] + NMN [peroxisome/glyoxysome]. NMN peroxisomal transport via proton symport, no gene assigned.
- H+ [cytosol] + Phosphate [cytosol] <=> H+ [peroxisome/glyoxysome] + Phosphate [peroxisome/glyoxysome]. Phosphate peroxisomal transport via proton symport, no gene assigned.
- Oxidized thioredoxin [cytosol] <=> Oxidized thioredoxin [peroxisome/glyoxysome]. Oxidized thioredoxin peroxisomal transport via diffusion, no gene assigned.
- Reduced thioredoxin [cytosol] <=> Reduced thioredoxin [peroxisome/glyoxysome]. Reduced thioredoxin peroxisomal transport via diffusion, no gene assigned.
- Tetracosanoyl CoA n C240CoA [cytosol] <=> Tetracosanoyl CoA n C240CoA [peroxisome/glyoxysome]. Fatty acid intracellular transport, no gene assigned.
- H+ [cytosol] + L-Tyrosine [cytosol] <=> H+ [peroxisome/glyoxysome] + L-Tyrosine [peroxisome/glyoxysome]. Tyrosine peroxisomal transport via proton symport, no gene assigned.
- Citrate [peroxisome/glyoxysome] + L-Malate [cytosol] <=> Citrate [cytosol] + L-Malate [peroxisome/glyoxysome]. Citratemalate antiport into peroxisome, no gene assigned.
- Citrate [cytosol] + Isocitrate [peroxisome/glyoxysome] <=> Citrate [peroxisome/glyoxysome] + Isocitrate [cytosol]. Citrateisocitrate antiport into peroxisome, no gene assigned.
- L-Malate [peroxisome/glyoxysome] + Oxaloacetate [cytosol] <=> L-Malate [cytosol] + Oxaloacetate [peroxisome/glyoxysome]. Malateoxaloacetate shuttle, no gene assigned.